One subsystem of AGORA2 Klebsiella pneumoniae subsp pneumoniae KpQ3, a genome-scale metabolic model of Klebsiella pneumoniae subsp pneumoniae KpQ3, version 2.01: 16 reactions and 21 genes.
Reactions are grouped by the subsystem they have in other AGORA2 strains.

reaction | equation | compartment | EC | gene rule | PMID
3,4-Dihydroxy-2-butanone-4-phosphate synthase | D-ribulose 5-phosphate(2-) → 3,4-dihydroxy-2-butanone 4-phosphate + Formate + H+ | cytoplasm | 4.1.99.12 | 1226115.3."3153_6.peg or 1226115.3.902_6".peg | -
riboflavin synthase | 4-(1-D-Ribitylamino)-5-aminouracil + 3,4-dihydroxy-2-butanone 4-phosphate → 6,7-Dimethyl-8-(1-D-ribityl)lumazine + 2 H2O + phosphate | cytoplasm | 2.5.1.9 | 1226115.3.4185_8.peg | -
riboflavin synthase | 2 6,7-Dimethyl-8-(1-D-ribityl)lumazine → 4-(1-D-Ribitylamino)-5-aminouracil + Riboflavin | cytoplasm | 2.5.1.9 | 1226115.3.2406_10.peg | -
CTP:riboflavin 5-phosphotransferase | CTP + Riboflavin ⇌ CDP + FMN + H+ | cytoplasm | - | WP_004188485.1 | -
Acid Phosphatase (FMN) | FMN + H2O → phosphate + Riboflavin | cytoplasm | 3.1.3.2 | WP_004187985.1 or WP_004191195.1 | -
Riboflavin Kinase | ATP + Riboflavin → ADP + FMN + H+ | cytoplasm | 2.7.1.26 | 1226115.3.4532_17_19.peg | -
FMN Adenylyltransferase | ATP + FMN + H+ → FAD + Diphosphate | cytoplasm | 2.7.7.2 | 1226115.3.4532_17_19.peg | -
FMN reductase | FMN + H+ + NADH → Reduced FMN + NAD+ | cytoplasm | 1.5.1.29 | B819_RS07905 | -
diaminohydroxyphosphoribosylaminopryrimidine deaminase (25drapp) | 2,5-Diamino-6-(ribosylamino)-4-(3H)-pyrimidinone 5-phosphate + H2O + H+ → 5-Amino-6-(5-phosphoribosylamino)uracil + Ammonium | cytoplasm | 3.5.4.26 | 1226115.3.4186_2_5.peg | -
5-amino-6-(5-phosphoribosylamino)uracil reductase | 5-Amino-6-(5-phosphoribosylamino)uracil + H+ + NADPH → 5-Amino-6-(5-phosphoribitylamino)uracil + NADP+ | cytoplasm | 1.1.1.193 | 1226115.3.4186_2_5.peg | -
pyrimidine phosphatase | 5-Amino-6-(5-phosphoribitylamino)uracil + H2O → 4-(1-D-Ribitylamino)-5-aminouracil + phosphate | cytoplasm | 3.1.3.- | WP_002911505.1 | -
Ferroxidase | 4 Fe2+ + 4 H+ + O2 → 4 Fe3+ + 2 H2O | cytoplasm | 1.16.3.1 | B819_RS07275 | -
GTP cyclohydrolase II | GTP + 3 H2O → 2,5-Diamino-6-hydroxy-4-(5-phosphoribosylamino)-pyrimidine + Formate + 2 H+ + Diphosphate | cytoplasm | 3.5.4.25 | 1226115.3.3153_6.peg | -
diaminohydroxyphosphoribosylaminopyrimidine deaminase | 2,5-Diamino-6-hydroxy-4-(5-phosphoribosylamino)-pyrimidine + H2O + H+ → 5-Amino-6-(5-phosphoribosylamino)uracil + Ammonium | cytoplasm | 3.5.4.26 | (B819_RS04735 and (WP_004191851.1 or B819_RS04735)) or WP_004189976.1 or B819_RS11975 | -
GTP diphosphokinase | ATP + GTP → AMP + Guanosine 3-diphosphate 5-triphosphate + H+ | cytoplasm | 2.7.6.5 | B819_RS18365 or B819_RS22655 | -
5-Nucleotidase (dTMP) | H2O + NMN → phosphate + N-Ribosylnicotinamide | cytoplasm | 3.1.3.35, 3.1.3.5, 3.1.3.89 | B819_RS05180 or B819_RS23790 | -

Subsystem: Vitamin B2 metabolism